filtered-Reactions.tbl (DriesClose/Validation-PaRMMoSaHN): EXC-STARCH-N27
Organism: an organism or community that the file does not name
9 reactions and 19 genes.

1. ATP phosphohydrolase (protein-secreting), EC 7.1.2.2, 3.6.3.14
   H2O + ATP -> Phosphate + H+ + ADP  (cytosol)
   Genes: (HFBJIN_02365 and HFBJIN_02375) or HFBJIN_01595 or HFBJIN_05650 or HFBJIN_06370 or HFBJIN_10895 or HFBJIN_11160 or HFBJIN_14435 or HFBJIN_14440 or HFBJIN_17135 or HFBJIN_17180

2. alpha-amylase, EC 3.2.1.1
   Starch <-> Dextrin  (cytosol)
   Genes: HFBJIN_04085 or HFBJIN_07795 or HFBJIN_12075 or HFBJIN_24085

3. Pullulanase (exo, acting on n27-Starch with 3 alpha1-4 bonds), EC 3.2.1.41, 3.2.1.69
   3 H2O + starch (n=27, 3xalpha1-6, 23xalpha1-4)-e0 -> Maltotridecaose-e0 + Maltooctaose-e0 + 2 Amylotriose  (extracellular space)
   Genes: HFBJIN_21010

4. alpha or beta glcosidase (acting on maltooctaose), EC 3.2.1.1
   3 H2O + Maltooctaose-e0 -> 4 Maltose  (extracellular space)
   Genes: HFBJIN_04085 or HFBJIN_07795 or HFBJIN_12075 or HFBJIN_24085

5. Maltose-ABC transport, EC 3.6.3.18, 3.6.3.19, 3.A.1.1.-
   H2O [cytosol] + ATP [cytosol] + Maltose [extracellular space] -> Phosphate [cytosol] + H+ [cytosol] + ADP [cytosol] + Maltose [cytosol]
   Genes: HFBJIN_05020 or HFBJIN_14970 or HFBJIN_25290

6. alpha or beta glcosidase (acting on maltotridecaose), EC 3.2.1.1
   Maltotridecaose-e0 + 6 H2O -> D-Glucose + 6 Maltose  (extracellular space)
   Genes: HFBJIN_04085 or HFBJIN_07795 or HFBJIN_12075 or HFBJIN_24085

7. Pullulanase (exo, acting on n19-Starch with 3 alpha1-4 bonds), EC 3.2.1.41, 3.2.1.69
   3 H2O + starch (n=19, 3xalpha1-6, 15xalpha1-4)-e0 -> 2 D-Glucose + Maltohexaose-e0 + Maltoundecaose-e0  (extracellular space)
   Genes: HFBJIN_21010

8. alpha or beta glcosidase (acting on maltoundecaose), EC 3.2.1.1
   5 H2O + Maltoundecaose-e0 -> D-Glucose + 5 Maltose  (extracellular space)
   Genes: HFBJIN_04085 or HFBJIN_07795 or HFBJIN_12075 or HFBJIN_24085

9. alpha or beta glcosidase (acting on maltohexose), EC 3.2.1.1
   2 H2O + Maltohexaose-e0 -> 3 Maltose  (extracellular space)
   Genes: HFBJIN_04085 or HFBJIN_07795 or HFBJIN_12075 or HFBJIN_24085